KBase model GCF_000017425.1: Transport, Inner Membrane
Organism: Bacillus cytotoxicus NVH 391-98
41 reactions and 45 genes.
The model file names no subsystems; reactions are grouped by the subsystem or pathway that their identifiers have in BiGG, VMH, KEGG or MetaCyc, so a group may be only a fragment of its pathway.

1. D-glucosamine transport via PEP:Pyr PTS (rxn05569_c0)
   Phosphoenolpyruvate [cytosol] + GLUM [extracellular space] ⇌ Pyruvate [cytosol] + D-Glucosamine phosphate [cytosol]
   Genes: ptsP

2. D-fructose transport via PEP:Pyr PTS (rxn05560_c0)
   Phosphoenolpyruvate [cytosol] + D-Fructose [extracellular space] ⇌ Pyruvate [cytosol] + D-fructose-1-phosphate [cytosol]
   Genes: BCER98_RS12145 and ptsP

3. mannitol transport via PEP:Pyr PTS (rxn05617_c0)
   Phosphoenolpyruvate [cytosol] + D-Mannitol [extracellular space] ⇌ Pyruvate [cytosol] + D-mannitol-1-phosphate [cytosol]
   Genes: ptsP

4. maltose transport via PEP:Pyr PTS (rxn05607_c0)
   Phosphoenolpyruvate [cytosol] + Maltose [extracellular space] ⇌ Pyruvate [cytosol] + maltose-6-phosphate [cytosol]
   Genes: BCER98_RS02090 and ptsP

5. sucrose transport via PEP:Pyr PTS (rxn05655_c0)
   Phosphoenolpyruvate [cytosol] + Sucrose [extracellular space] ⇌ Pyruvate [cytosol] + 6-Phosphosucrose [cytosol]
   Genes: ptsP

6. Galactitol transport via PEP:Pyr PTS (rxn05567_c0)
   Phosphoenolpyruvate [cytosol] + Dulcose [extracellular space] ⇌ Pyruvate [cytosol] + Galactitol 1-phosphate [cytosol]
   Genes: ptsP

7. N-Acetyl-D-glucosamine transport via PEP:Pyr PTS (rxn05485_c0)
   Phosphoenolpyruvate [cytosol] + N-Acetyl-D-glucosamine [extracellular space] ⇌ Pyruvate [cytosol] + N-Acetyl-D-glucosamine 6-phosphate [cytosol]
   Genes: nagE and ptsG and ptsP

8. arbutin transport via PEP:Pyr PTS (rxn05501_c0)
   Phosphoenolpyruvate [cytosol] + Ursin [extracellular space] ⇌ Pyruvate [cytosol] + Arbutin-6P [cytosol]
   Genes: BCER98_RS04385 and ptsP

9. D-sorbitol transport via PEP:Pyr PTS (rxn10184_c0)
   Phosphoenolpyruvate [cytosol] + Sorbitol [extracellular space] ⇌ Pyruvate [cytosol] + Sorbitol 6-phosphate [cytosol]
   Genes: ptsP

10. D-mannose transport via PEP:Pyr PTS (rxn05610_c0)
   Phosphoenolpyruvate [cytosol] + D-Mannose [extracellular space] ⇌ Pyruvate [cytosol] + D-mannose-6-phosphate [cytosol]
   Genes: BCER98_RS06290 and ptsP

11. D-glucose transport via PEP:Pyr PTS (rxn05226_c0)
   D-Glucose [extracellular space] + Phosphoenolpyruvate [cytosol] ⇌ Pyruvate [cytosol] + D-glucose-6-phosphate [cytosol]
   Genes: BCER98_RS19360 or (BCER98_RS19360 and ptsP) or BCER98_RS02090

12. trehalose transport via PEP:Pyr PTS (rxn02005_c0)
   Phosphoenolpyruvate [cytosol] + TRHL [extracellular space] ⇌ Pyruvate [cytosol] + Trehalose 6-phosphate [cytosol]
   Genes: ptsP

13. Na+/glutamate symport (rxn05298_c0)
   L-Glutamate [extracellular space] + Na+ [extracellular space] ⇌ L-Glutamate [cytosol] + Na+ [cytosol]
   Genes: BCER98_RS06020 or BCER98_RS18960

14. D-gluconate transport via proton symport, reversible (rxn05571_c0)
   H+ [extracellular space] + GLCN [extracellular space] ⇌ H+ [cytosol] + GLCN [cytosol]
   Genes: BCER98_RS08655

15. arginine/ornithine antiporter (rxn10131_c0)
   L-Arginine [extracellular space] + Ornithine [cytosol] ⇌ L-Arginine [cytosol] + Ornithine [extracellular space]
   Genes: arcD and BCER98_RS18720 and arcD

16. nonpolar-amino-acid-transporting ATPase (rxn05219_c0), EC 3.6.3.22
   H2O [cytosol] + ATP [cytosol] + L-Methionine [extracellular space] → ADP [cytosol] + Phosphate [cytosol] + L-Methionine [cytosol] + H+ [cytosol]
   Genes: metQ and BCER98_RS01780 and BCER98_RS01775 and BCER98_RS18115

17. succinate transport via proton symport (2 H) (rxn10154_c0)
   Succinate [extracellular space] + 2 H+ [extracellular space] ⇌ Succinate [cytosol] + 2 H+ [cytosol]
   Genes: BCER98_RS11420

18. ethanesulfonate transport via ABC system (rxn05552_c0)
   H2O [cytosol] + ATP [cytosol] + ethanesulfonate [extracellular space] → ADP [cytosol] + Phosphate [cytosol] + H+ [cytosol] + ethanesulfonate [cytosol]
   Genes: BCER98_RS10255 and BCER98_RS10250 and BCER98_RS10260

19. ATP phosphohydrolase (taurine-importing) (rxn05172_c0), EC 3.6.3.36, 3.A.1.17.-
   H2O [cytosol] + ATP [cytosol] + Taurine [extracellular space] → ADP [cytosol] + Phosphate [cytosol] + H+ [cytosol] + Taurine [cytosol]
   Genes: BCER98_RS10255 and BCER98_RS10250 and BCER98_RS10260

20. spermidine transport via ABC system (rxn05175_c0), EC 3.6.3.31
   H2O [cytosol] + ATP [cytosol] + Spermidine [extracellular space] → ADP [cytosol] + Phosphate [cytosol] + H+ [cytosol] + Spermidine [cytosol]
   Genes: potA and BCER98_RS05495 and BCER98_RS05500 and BCER98_RS05490

21. Pantothenate sodium symporter (rxn10180_c0)
   PAN [extracellular space] + Na+ [extracellular space] ⇌ PAN [cytosol] + Na+ [cytosol]
   Genes: panF

22. D-methionine transport via ABC system (rxn05183_c0), EC 7.4.2.j
   H2O [cytosol] + ATP [cytosol] + D-Methionine [extracellular space] → ADP [cytosol] + Phosphate [cytosol] + H+ [cytosol] + D-Methionine [cytosol]
   Genes: BCER98_RS01780 and BCER98_RS01775 and metQ and BCER98_RS18115

23. putrescine transport via ABC system (rxn05163_c0), EC 3.6.3.31
   H2O [cytosol] + ATP [cytosol] + Putrescine [extracellular space] → ADP [cytosol] + Phosphate [cytosol] + H+ [cytosol] + Putrescine [cytosol]
   Genes: potA and BCER98_RS05495 and BCER98_RS05500 and BCER98_RS05490

24. ATP phosphohydrolase (disaccharide-importing) (rxn05608_c0), EC 3.6.3.18
   H2O [cytosol] + ATP [cytosol] + Amylotriose [extracellular space] → ADP [cytosol] + Phosphate [cytosol] + H+ [cytosol] + Amylotriose [cytosol]
   Genes: malD and BCER98_RS13745 and BCER98_RS13725 and BCER98_RS13730

25. Fumarate transport via proton symport (2 H) (rxn10152_c0)
   2 H+ [extracellular space] + Fumarate [extracellular space] ⇌ 2 H+ [cytosol] + Fumarate [cytosol]
   Genes: BCER98_RS11420

26. Maltose-ABC transport (rxn05170_c0), EC 3.6.3.18, 3.6.3.19, 3.A.1.1.-
   H2O [cytosol] + ATP [cytosol] + Maltose [extracellular space] → ADP [cytosol] + Phosphate [cytosol] + H+ [cytosol] + Maltose [cytosol]
   Genes: BCER98_RS13745 or (malD and BCER98_RS13725 and BCER98_RS13730)

27. acetoacetate transport via proton symport (rxn05484_c0)
   H+ [extracellular space] + Acetoacetate [extracellular space] ⇌ H+ [cytosol] + Acetoacetate [cytosol]
   Genes: BCER98_RS10760

28. Butyrate transport via proton symport, reversible (rxn05683_c0)
   H+ [extracellular space] + Butyrate [extracellular space] ⇌ H+ [cytosol] + Butyrate [cytosol]
   Genes: BCER98_RS10760

29. Isethionate transport via ABC system (rxn05594_c0)
   H2O [cytosol] + ATP [cytosol] + Isethionate [extracellular space] → ADP [cytosol] + Phosphate [cytosol] + H+ [cytosol] + Isethionate [cytosol]
   Genes: BCER98_RS10255 and BCER98_RS10250 and BCER98_RS10260

30. butanesulfonate transport via ABC system (rxn05512_c0)
   H2O [cytosol] + ATP [cytosol] + butanesulfonate [extracellular space] → ADP [cytosol] + Phosphate [cytosol] + H+ [cytosol] + butanesulfonate [cytosol]
   Genes: BCER98_RS10255 and BCER98_RS10250 and BCER98_RS10260

31. Glycine betaine transport via ABC system (rxn05181_c0), EC 3.A.1.12.-
   H2O [cytosol] + ATP [cytosol] + BET [extracellular space] → ADP [cytosol] + Phosphate [cytosol] + H+ [cytosol] + BET [cytosol]
   Genes: (BCER98_RS09830 and BCER98_RS09820 and BCER98_RS09825) or BCER98_RS09825

32. Malate transport via proton symport (2 H) (rxn10153_c0)
   2 H+ [extracellular space] + L-Malate [extracellular space] ⇌ 2 H+ [cytosol] + L-Malate [cytosol]
   Genes: BCER98_RS11420

33. formate transport in via proton symport (rxn05559_c0)
   Formate [extracellular space] + H+ [extracellular space] ⇌ Formate [cytosol] + H+ [cytosol]
   Genes: BCER98_RS12180

34. manganese transport in via proton symport (rxn05618_c0), EC 2.A.55.-.-
   Mn2+ [extracellular space] + H+ [extracellular space] → Mn2+ [cytosol] + H+ [cytosol]
   Genes: BCER98_RS07690

35. monosaccharide-transporting ATPase (rxn05160_c0), EC 3.6.3.17
   H2O [cytosol] + ATP [cytosol] + D-Ribose [extracellular space] → ADP [cytosol] + Phosphate [cytosol] + H+ [cytosol] + D-Ribose [cytosol]
   Genes: rbsD and BCER98_RS03175 and rbsB and BCER98_RS03170

36. Crotono-betaine ABC transport (rxn05192_c0)
   H2O [cytosol] + ATP [cytosol] + crotonobetaine [extracellular space] → ADP [cytosol] + Phosphate [cytosol] + H+ [cytosol] + crotonobetaine [cytosol]
   Genes: BCER98_RS09830 and BCER98_RS09820 and BCER98_RS09825

37. sulfoacetate transport via ABC system (rxn05656_c0)
   H2O [cytosol] + ATP [cytosol] + Sulfoacetate [extracellular space] → ADP [cytosol] + Phosphate [cytosol] + H+ [cytosol] + Sulfoacetate [cytosol]
   Genes: BCER98_RS10255 and BCER98_RS10250 and BCER98_RS10260

38. maltohexaose transport via ABC system (rxn10174_c0)
   H2O [cytosol] + ATP [cytosol] + Maltohexaose [extracellular space] → ADP [cytosol] + Phosphate [cytosol] + H+ [cytosol] + Maltohexaose [cytosol]
   Genes: BCER98_RS13725 or malD or BCER98_RS13745 or BCER98_RS13730

39. Aspartate transport via proton symport (2 H) (rxn10151_c0)
   L-Aspartate [extracellular space] + 2 H+ [extracellular space] ⇌ L-Aspartate [cytosol] + 2 H+ [cytosol]
   Genes: BCER98_RS11420

40. methanesulfonate transport via ABC system (rxn05621_c0)
   H2O [cytosol] + ATP [cytosol] + methanesulfonate [extracellular space] → ADP [cytosol] + Phosphate [cytosol] + H+ [cytosol] + methanesulfonate [cytosol]
   Genes: BCER98_RS10255 and BCER98_RS10250 and BCER98_RS10260

41. ATP phosphohydrolase (polar-amino-acid-importing) (rxn05155_c0), EC 3.6.3.21, 7.4.2.1
   H2O [cytosol] + ATP [cytosol] + L-Glutamine [extracellular space] → ADP [cytosol] + Phosphate [cytosol] + L-Glutamine [cytosol] + H+ [cytosol]
   Genes: BCER98_RS03060 and BCER98_RS03075 and BCER98_RS03070 and BCER98_RS02040 and BCER98_RS03065

Genes: ptsP, BCER98_RS12145, BCER98_RS06020, BCER98_RS18960, BCER98_RS08655, arcD, BCER98_RS18720, BCER98_RS02090, metQ, BCER98_RS01780, BCER98_RS01775, BCER98_RS18115, BCER98_RS11420, BCER98_RS10255, BCER98_RS10250, BCER98_RS10260, potA, BCER98_RS05495, BCER98_RS05500, BCER98_RS05490, panF, nagE, ptsG, BCER98_RS04385, malD, BCER98_RS13745, BCER98_RS13725, BCER98_RS13730, BCER98_RS06290, BCER98_RS10760, BCER98_RS09830, BCER98_RS09820, BCER98_RS09825, BCER98_RS12180, BCER98_RS07690, BCER98_RS19360, rbsD, BCER98_RS03175, rbsB, BCER98_RS03170, BCER98_RS03060, BCER98_RS03075, BCER98_RS03070, BCER98_RS02040, BCER98_RS03065